Amino acids and related molecules in an organism or community that the file does not name
Subsystem of SRR9220682.asm1 (Gibbons-Lab/2021_microbiome_course_data), a genome-scale metabolic model of an organism or community that the file does not name. It holds 12 reactions and 11 genes.
The model file names no subsystems; reactions are grouped by the subsystem or pathway that their identifiers have in BiGG, VMH, KEGG or MetaCyc, so a group may be only a fragment of its pathway.

1. Dihydroxy acid dehydratase  2 3 dihydroxy 3 methylpentanoate (DHAD3)
   (R)-2,3-Dihydroxy-3-methylpentanoate => R 2 Oxo 3 methylpentanoate + H2O  (cytosol)
   Genes: k141_104_5

2. Isoleucine dehydrogenase (ILEDHr), EC 1.4.1.20, 1.4.1.9
   H2O + L-Isoleucine + Nicotinamide adenine dinucleotide <=> R 2 Oxo 3 methylpentanoate + H+ + Nicotinamide adenine dinucleotide - reduced + Ammonium  (cytosol)

3. Formimidoylglutamase (FGLU_1), EC 3.5.3.8
   N-Formimidoyl-L-glutamate + H2O => Formamide + L-Glutamate  (cytosol)

4. Histidinol phosphate transaminase (HSTPTr), EC 2.6.1.9
   L-Glutamate + 3-(Imidazol-4-yl)-2-oxopropyl phosphate <=> 2-Oxoglutarate + L-Histidinol phosphate  (cytosol)
   Genes: k141_12_23 or k141_68_125

5. Ornithine transaminase (ORNTA_1), EC 2.6.1.13
   2-Oxoglutarate + L Ornithine => L-Glutamate 5-semialdehyde + L-Glutamate  (cytosol)
   Genes: k141_96_84

6. Ornithine transacetylase (ORNTAC_1), EC 2.3.1.35
   N2-Acetyl-L-ornithine + L-Glutamate <=> N-Acetyl-L-glutamate + L Ornithine  (cytosol)
   Genes: k141_18_29

7. Ornithine carbamoyltransferase (OCBT_1), EC 2.1.3.3
   Carbamoyl phosphate + L Ornithine <=> L-Citrulline + H+ + Phosphate  (cytosol)
   Genes: k141_93_17

8. Imidazole glycerol 3 phosphate synthase (IG3PS_1), EC 2.4.2.-, 4.1.3.-
   L-Glutamine + 5-[(5-phospho-1-deoxyribulos-1-ylamino)methylideneamino]-1-(5-phosphoribosyl)imidazole-4-carboxamide => 5-Amino-1-(5-Phospho-D-ribosyl)imidazole-4-carboxamide + D-erythro-1-(Imidazol-4-yl)glycerol 3-phosphate + L-Glutamate + H+  (cytosol)
   Genes: k141_68_126 or (k141_68_125 and k141_68_126)

9. Imidazoleglycerol phosphate dehydratase (IGPDH_1), EC 4.2.1.19
   D-erythro-1-(Imidazol-4-yl)glycerol 3-phosphate => H2O + 3-(Imidazol-4-yl)-2-oxopropyl phosphate  (cytosol)
   Genes: k141_5_42

10. Phosphoribosyl AMP cyclohydrolase (PRAMPC_1), EC 3.5.4.19
   H2O + 1-(5-Phosphoribosyl)-AMP => 1-(5-Phosphoribosyl)-5-[(5-phosphoribosylamino)methylideneamino]imidazole-4-carboxamide  (cytosol)
   Genes: k141_5_43

11. Tryptophanase  L cysteine (TRPAS1), EC 4.4.1.1, 4.4.1.28, 4.4.1.8
   L-Cysteine + H2O => Hydrogen sulfide + Ammonium + Pyruvate  (cytosol)
   Genes: k141_46_47

12. 2 keto 4 methylthiobutyrate transamination (UNK5)
   2-keto-4-methylthiobutyrate + L-Aspartate => L-Methionine + Oxaloacetate  (cytosol)
   Genes: k141_106_31

Genes: k141_104_5, k141_12_23, k141_68_125, k141_68_126, k141_5_42, k141_93_17, k141_18_29, k141_96_84, k141_5_43, k141_46_47, k141_106_31